1431450.3 (emmamglass/PATHGENN): Terpenoid backbone biosynthesis
Organism: Helicobacter pylori PMSS1
10 reactions and 9 genes.
The model file names no subsystems; reactions are grouped by the subsystem or pathway that their identifiers have in BiGG, VMH, KEGG or MetaCyc, so a group may be only a fragment of its pathway.
The model names genes by KEGG entries, such as hpyb:HPOKI102_02445. These are probably homologs, not this organism's own genes.

1. 2-C-methyl-D-erythritol 2,4-cyclodiphosphate synthase, EC 4.6.1.12
   CMP + 2-C-methyl-D-erythritol2-4-cyclodiphosphate => 2-phospho-4--cytidine5-diphospho-2-C-methyl-D-erythritol  (cytosol)
   Genes: hpyb:HPOKI102_02445

2. Cdp-Me Kinase, EC 2.7.1.148
   4--cytidine5-diphospho-2-C-methyl-D-erythritol + ATP <=> ADP + H+ + 2-phospho-4--cytidine5-diphospho-2-C-methyl-D-erythritol  (cytosol)
   Genes: hph:HPLT_07150

3. 1-Deoxy-D-xylulose-5-phosphate isomeroreductase, EC 1.1.1.267
   2-C-methyl-D-erythritol4-phosphate + NADP <=> NADPH + H+ + 1-deoxy-D-xylulose5-phosphate  (cytosol)
   Genes: hpyc:HPOKI112_01385

4. (E)-4-hydroxy-3-methylbut-2-en-1-yl-diphosphate:oxidized ferredoxin, EC 1.17.7.1
   2 H+ + 2-C-methyl-D-erythritol2-4-cyclodiphosphate + 2 Reducedferredoxin <=> H2O + 1-Hydroxy-2-methyl-2-butenyl 4-diphosphate + 2 Oxidizedferredoxin  (cytosol)
   Genes: hpg:HPG27_586

5. (E)-4-hydroxy-3-methylbut-2-en-1-yl diphosphate reductase, EC 1.17.1.2
   1-Hydroxy-2-methyl-2-butenyl 4-diphosphate + NADH + H+ => H2O + NAD + DMAPP  (cytosol)
   Genes: sth:STH1670 or heg:HPGAM_05415

6. (2E,6E)-farnesyl diphosphate synthetase, EC 2.5.1.1
   DMAPP + Isopentenyldiphosphate => PPi + H+ + Geranyldiphosphate  (cytosol)
   Genes: hpa:HPAG1_0910

7. (2E,6E)-farnesyl diphosphate synthase, EC 2.5.1.10
   Geranyldiphosphate + Isopentenyldiphosphate => PPi + H+ + Farnesyldiphosphate  (cytosol)
   Genes: hpa:HPAG1_0910

8. (2E,6E)-Farnesyl-Diphosphate:Isopentenyl-Diphosphate Farnesyltranstransferase (Adding 5 Isopentenyl Units), EC 2.5.1.90
   Farnesyldiphosphate + 5 Isopentenyldiphosphate => Farnesylfarnesylgeraniol + 5 PPi + 5 H+  (cytosol)
   Genes: hpi:hp908_0253

9. (E)-4-hydroxy-3-methylbut-2-en-1-yl diphosphate reductase, EC 1.17.1.2
   NADPH + H+ + 1-Hydroxy-2-methyl-2-butenyl 4-diphosphate => H2O + NADP + Isopentenyldiphosphate  (cytosol)
   Genes: sth:STH1670 or heg:HPGAM_05415

10. Di-Trans,Poly-Cis-Decaprenyl-Diphosphate:Isopentenyl-Diphosphate, EC 2.5.1.31
   7 Isopentenyldiphosphate + trans,trans,cis-Geranylgeranyl diphosphate => Bactoprenyl diphosphate + 7 PPi + 7 H+  (cytosol)
   Genes: hpe:HPELS_06335